A KEGG organism pathway
Organism: Sphingomonas sp. AAP5 (Prokaryotes > Bacteria > Alphaproteobacteria > Sphingomonas)
Genes are placed on KEGG's reference pathway by orthology. The organism may not use every step.

[Reactions]
* N-Acylsphingosine => Glucosylceramide. UDP-glucose + N-Acylsphingosine <=> UDP + Glucosylceramide (R01497, EC 2.4.1.80). Catalysed by ceramide glucosyltransferase: E2E30_11430.
* Digalactosylceramide => Galactosylceramide. Digalactosylceramide + H2O <=> Galactosylceramide + D-Galactose (R04019, EC 3.2.1.22). Catalysed by alpha-galactosidase: E2E30_00535.
* Lactosylceramide => Glucosylceramide. Lactosylceramide + H2O <=> Glucosylceramide + D-Galactose (R03355, EC 3.2.1.23). Catalysed by beta-galactosidase: E2E30_00620, E2E30_09735, E2E30_10185.
* Gangliotriaosylceramide-II3 sulfate => Lactosylceramide sulfate. Gangliotriaosylceramide-II3 sulfate + H2O <=> Lactosylceramide sulfate + N-Acetyl-D-galactosamine (R12963, EC 3.2.1.52). Catalysed by hexosaminidase: E2E30_09725.
* Globoside => alpha-D-Galactosyl-(1->4)-beta-D-galactosyl-(1->4)-beta-D-glucosyl-(1<->1)-ceramide. alpha-D-Galactosyl-(1->4)-beta-D-galactosyl-(1->4)-beta-D-glucosyl-(1<->1)-ceramide + N-Acetyl-D-galactosamine <=> Globoside + H2O (R04184, EC 3.2.1.52). Catalysed by hexosaminidase: E2E30_09725.
* alpha-D-Galactosyl-(1->4)-beta-D-galactosyl-(1->4)-beta-D-glucosyl-(1<->1)-ceramide => Lactosylceramide. alpha-D-Galactosyl-(1->4)-beta-D-galactosyl-(1->4)-beta-D-glucosyl-(1<->1)-ceramide + H2O <=> D-Galactose + Lactosylceramide (R03618, EC 3.2.1.22). Catalysed by alpha-galactosidase: E2E30_00535.
* N-Acetyl-D-galactosaminyl-(N-acetylneuraminyl)-D-galactosyl-D-glucosylceramide => GM3. N-Acetyl-D-galactosaminyl-(N-acetylneuraminyl)-D-galactosyl-D-glucosylceramide + H2O <=> GM3 + N-Acetyl-D-galactosamine (R04586, EC 3.2.1.52). Catalysed by hexosaminidase: E2E30_09725.
* GA2 => Lactosylceramide. GA2 + H2O <=> Lactosylceramide + N-Acetyl-D-galactosamine (R03492, EC 3.2.1.52). Catalysed by hexosaminidase: E2E30_09725.

This pathway is Sphingolipid metabolism - Sphingomonas sp. AAP5.
KEGG pathway saap00600
Class: Metabolism > Lipid metabolism
